Heme synthesis in Streptococcus mutans NV1996
Subsystem of AGORA2 Streptococcus mutans NV1996, a genome-scale metabolic model of Streptococcus mutans NV1996, version 2.01. It holds 7 reactions and 2 genes.

- Fe2+ + Protoporphyrin => 2 H+ + Protoheme in the cytosol. Ferrochelatase, Cytosol, encoded by SMU77_RS03720.
- L-Glutamate 1-semialdehyde <=> 5-Amino-4-oxopentanoate in the cytosol. glutamate-1-semialdehyde aminotransferase (EC 5.4.3.8), no gene assigned.
- 2 5-Amino-4-oxopentanoate => 2 H2O + H+ + Porphobilinogen in the cytosol. Porphobilinogen Synthase (EC 4.2.1.24), no gene assigned.
- H2O + 4 Porphobilinogen => Hydroxymethylbilane + 4 Ammonium in the cytosol. Hydroxymethylbilane Synthase (EC 2.5.1.61, 4.3.1.8), no gene assigned.
- Hydroxymethylbilane => H2O + Uroporphyrinogen III in the cytosol. Uroporphyrinogen-Iii Synthase (EC 4.2.1.75), no gene assigned.
- 4 H+ + Uroporphyrinogen III => 4 CO2 + Coproporphyrinogen III in the cytosol. Uroporphyrinogen Decarboxylase (Uroporphyrinogen Iii) (EC 4.1.1.37), no gene assigned.
- Coproporphyrinogen III + 2 H+ + O2 => 2 CO2 + 2 H2O + Protoporphyrinogen IX in the cytosol. Coproporphyrinogen Oxidase (O2 Required) (EC 1.3.3.3), encoded by SMU77_RS08770.

Genes: SMU77_RS08770, SMU77_RS03720